Methionine and cysteine metabolism in Enterococcus faecalis 79 3
Subsystem of AGORA2 Enterococcus faecalis 79 3, a genome-scale metabolic model of Enterococcus faecalis 79 3, version 2.01. It holds 12 reactions and 17 genes.

1. S-adenosylhomocysteine nucleosidase reversible (AHCYSNS_r), EC 3.2.2.9
   S-Adenosyl-L-homocysteine + H2O ⇌ Adenine + S-Ribosyl-L-homocysteine  (cytosol)
   Genes: WM7_RS18630 and WM7_RS18630

2. S-ribosylhomocysteine cleavage enzyme (RHCCE), EC 4.4.1.21
   S-Ribosyl-L-homocysteine → 4,5-dihydroxy-2,3-pentanedione + L-homocysteine  (cytosol)
   Genes: WM7_RS12415

3. Cystathionine Beta-Synthase (CYSTS), EC 4.2.1.22
   L-homocysteine + L-serine → L-cystathionine + H2O  (cytosol)
   Genes: 1169283.3.1945_5.peg or 1169283.3.355_8.peg

4. Cystathionine G-Lyase (CYSTGL), EC 4.4.1.1
   L-cystathionine + H2O → 2-Oxobutanoate + L-cysteine + Ammonium  (cytosol)
   Genes: WM7_RS06175

5. Cysteine Desulfhydrase (CYSDS), EC 4.4.1.1
   L-cysteine + H2O → Hydrogen sulfide + Ammonium + Pyruvate  (cytosol)
   Genes: WM7_RS06175 or (WM7_RS07315 or WM7_RS07145)

6. cysteine synthase (CYSS), EC 2.5.1.47
   O-Acetyl-L-serine + Hydrogen sulfide → Acetate + L-cysteine + H+  (cytosol)
   Genes: 1169283.3.1945_5.peg or 1169283.3.355_8.peg

7. cysteine synthase (Thiosulfate) (CYSS3r), EC 2.5.1.47
   O-Acetyl-L-serine + Reduced thioredoxin + thiosulfate(2-) ⇌ Acetate + L-cysteine + H+ + Sulfite + Oxidized thioredoxin  (cytosol)
   Genes: WM7_RS14065

8. L-methionine-S-oxide reductase, reversible (METSOXR1r), EC 1.8.4.13, 1.8.4.14
   L-Methionine Sulfoxide + Reduced thioredoxin ⇌ H2O + L-methionine + Oxidized thioredoxin  (cytosol)
   Genes: WM7_RS14515

9. Methionine Adenosyltransferase (METAT), EC 2.5.1.6
   ATP + H2O + L-methionine → S-Adenosyl-L-methionine + phosphate + Diphosphate  (cytosol)
   Genes: WM7_RS10330

10. cystathionine b-lyase (CYSTL), EC 4.4.1.8
   L-cystathionine + H2O → L-homocysteine + Ammonium + Pyruvate  (cytosol)
   Genes: 1169283.3.582_18.peg

11. Serine acetyltransferase (EC 2.3.1.30) (SERATi)
   Acetyl-CoA + L-serine → O-Acetyl-L-serine + CoA  (cytosol)
   Genes: 1169283.3.1567_3.peg or 1169283.3.84_1.peg

12. L-Serine Ammonia-Lyase Ec:4.3.1.17 (r0060)
   L-serine → Ammonium + Pyruvate  (cytosol)
   Genes: (WM7_RS18750 or WM7_RS04535) and (WM7_RS0103175 or WM7_RS18745)